Naphthalene degradation in Geobacillus sp. (strain Y412MC61)
Subsystem of Path2Models BMID000000141222, a genome-scale metabolic model of Geobacillus sp. (strain Y412MC61). It holds 6 reactions and 2 genes.
The model assigns no subsystems; reactions are grouped by the KEGG pathway of their KEGG reaction, so a group may be only a fragment of its pathway. Arrows are two-way because the pipeline did not curate directions.

- 2 H(+) + NADH(2-) + salicylate + dioxygen <=> CO(2) + catechol + H2O + NAD(+) in the intracellular. salicylate,NADH:oxygen oxidoreductase (1-hydroxylating, decarboxylating) (EC 1.14.13.1), encoded by GYMC61_2253.
- H(+) + H(+) + NADH(2-) + dioxygen + 3-methylsalicylate <=> 3-methylcatechol + CO(2) + H2O + NAD(+) in the intracellular. salicylate,NADH:oxygen oxidoreductase (1-hydroxylating,decarboxylating) (EC 1.14.13.1), encoded by GYMC61_2253.
- H(+) + H(+) + NADH(2-) + dioxygen + 4-Hydroxymethylsalicylate <=> 4-Hydroxymethylcatechol + CO(2) + H2O + NAD(+) in the intracellular. salicylate,NADH:oxygen oxidoreductase (1-hydroxylating,decarboxylating) (EC 1.14.13.1), encoded by GYMC61_2253.
- 2 H(+) + NADH(2-) + dioxygen + 4-methylsalicylate <=> CO(2) + H2O + NAD(+) + 4-methylcatechol in the intracellular. salicylate,NADH:oxygen oxidoreductase (1-hydroxylating,decarboxylating) (EC 1.14.13.1), encoded by GYMC61_2253.
- H(+) + NADH(2-) + 1-naphthaldehyde <=> (1-naphthyl)methanol + NAD(+) in the intracellular. 1-hydroxymethylnaphthalene:NAD+ oxidoreductase (EC 1.1.1.1), encoded by GYMC61_0742.
- H(+) + NADH(2-) + 2-naphthaldehyde <=> (2-naphthyl)methanol + NAD(+) in the intracellular. (2-naphthyl)methanol:NAD+ oxidoreductase (EC 1.1.1.1, 1.1.1.90), encoded by GYMC61_0742.

Genes: GYMC61_2253, GYMC61_0742